Path2Models BMID000000142824: Biosynthesis of unsaturated fatty acids
Organism: Neisseria meningitidis serogroup B (strain M01-240149)
6 reactions and 8 genes.
The model assigns no subsystems; reactions are grouped by the KEGG pathway of their KEGG reaction, so a group may be only a fragment of its pathway. Arrows are two-way because the pipeline did not curate directions.

- H(+) + NADH(2-) + (2E)-Octadecenoyl-[acp] ⇌ Octadecanoyl-[acyl-carrier protein] + NAD(+) in the intracellular. R07765 (EC 1.3.1.93), encoded by NMBM01240149_1748. KEGG R07765.
- H2O + (2E)-Octadecenoyl-[acp] ⇌ 3-Hydroxyoctadecanoyl-[acp] in the intracellular. R07764 (EC 4.2.1.134), encoded by NMBM01240149_1906. KEGG R07764.
- H(+) + 3-Oxostearoyl-[acp] + NADPH ⇌ 3-Hydroxyoctadecanoyl-[acp] + NADP(+) in the intracellular. R07763 (EC 1.1.1.100), encoded by NMBM01240149_0270. KEGG R07763.
- H(+) + 3-oxooctadecanoyl-CoA(4-) + NADPH ⇌ 3-hydroxyoctadecanoyl-CoA(4-) + NADP(+) in the intracellular. R07759 (EC 1.1.1.-, 1.1.1.211, 1.1.1.330), encoded by NMBM01240149_0270. KEGG R07759.
- CO(2) + 3-Oxostearoyl-[acp] + holo-[acyl-carrier protein] ⇌ carboxyacetyl-[acyl-carrier protein] + palmitoyl-[acyl-carrier protein] in the intracellular. R07762 (EC 2.3.1.179, 2.3.1.199, 2.3.1.41), encoded by NMBM01240149_0484 or NMBM01240149_1864. KEGG R07762.
- H2O + palmitoyl-CoA ⇌ H(+) + palmitate + CoA in the intracellular. Palmitoyl-CoA hydrolase (EC 3.1.2.2, 3.1.2.22), encoded by NMBM01240149_1162 or NMBM01240149_0626 or NMBM01240149_0875. KEGG R01274.

Genes: NMBM01240149_1748, NMBM01240149_1906, NMBM01240149_0484, NMBM01240149_1864, NMBM01240149_0270, NMBM01240149_1162, NMBM01240149_0626, NMBM01240149_0875